One subsystem of AGORA2 Bacillus cereus VDM021, a genome-scale metabolic model of Bacillus cereus VDM021, version 2.01: 191 reactions and 227 genes (part 2 of 2).

92. Glycyl-L-methionine transport via ABC system
   ATP [cytosol] + Glycyl-L-methionine [extracellular space] + H2O [cytosol] → ADP [cytosol] + Glycyl-L-methionine [cytosol] + H+ [cytosol] + phosphate [cytosol]
   Genes: (KOY_RS06085 or KOY_RS26765) or (KOY_RS06075 or KOY_RS12040 or KOY_RS18555) or (KOY_RS26760 or KOY_RS06080) or (KOY_RS06065 or KOY_RS10450 or KOY_RS09585 or KOY_RS18370 or KOY_RS26505 or KOY_RS13870 or KOY_RS12320 or KOY_RS06095 or KOY_RS14055 or KOY_RS18920 or KOY_RS05250 or KOY_RS18925 or KOY_RS26745 or KOY_RS18915)

93. Glycyl-L-phenylalanine transport via ABC system
   ATP [cytosol] + Glycylphenylalanine [extracellular space] + H2O [cytosol] → ADP [cytosol] + Glycylphenylalanine [cytosol] + H+ [cytosol] + phosphate [cytosol]
   Genes: (KOY_RS06085 or KOY_RS26765) or (KOY_RS06075 or KOY_RS12040 or KOY_RS18555) or (KOY_RS06080 or KOY_RS26760) or (KOY_RS06065 or KOY_RS10450 or KOY_RS09585 or KOY_RS12320 or KOY_RS13870 or KOY_RS26505 or KOY_RS18370 or KOY_RS06095 or KOY_RS14055 or KOY_RS18920 or KOY_RS05250 or KOY_RS18915 or KOY_RS26745 or KOY_RS18925)

94. Glycyl-L-proline transport via ABC system
   ATP [cytosol] + Glycylproline [extracellular space] + H2O [cytosol] → ADP [cytosol] + Glycylproline [cytosol] + H+ [cytosol] + phosphate [cytosol]
   Genes: (KOY_RS26765 or KOY_RS06085) or (KOY_RS18555 or KOY_RS12040 or KOY_RS06075) or (KOY_RS26760 or KOY_RS06080) or (KOY_RS06065 or KOY_RS09585 or KOY_RS10450 or KOY_RS18370 or KOY_RS26505 or KOY_RS13870 or KOY_RS12320 or KOY_RS06095 or KOY_RS18920 or KOY_RS14055 or KOY_RS05250 or KOY_RS18925 or KOY_RS18915 or KOY_RS26745)

95. Glycyl-L-tyrosine transport via ABC system
   ATP [cytosol] + Glycyl-L-tyrosine [extracellular space] + H2O [cytosol] → ADP [cytosol] + Glycyl-L-tyrosine [cytosol] + H+ [cytosol] + phosphate [cytosol]
   Genes: (KOY_RS26765 or KOY_RS06085) or (KOY_RS12040 or KOY_RS06075 or KOY_RS18555) or (KOY_RS06080 or KOY_RS26760) or (KOY_RS10450 or KOY_RS09585 or KOY_RS06065 or KOY_RS06095 or KOY_RS12320 or KOY_RS18370 or KOY_RS26505 or KOY_RS13870 or KOY_RS18920 or KOY_RS14055 or KOY_RS18915 or KOY_RS26745 or KOY_RS18925 or KOY_RS05250)

96. Glycine Reversible Transport via Proton Symport
   Glycine [extracellular space] + H+ [extracellular space] ⇌ Glycine [cytosol] + H+ [cytosol]
   Genes: 1085386.3.1227_7.peg

97. H2O Transport via Diffusion
   H2O [extracellular space] ⇌ H2O [cytosol]

98. h2s transport (diffusion)
   Hydrogen sulfide [extracellular space] ⇌ Hydrogen sulfide [cytosol]

99. Heme transport via ABC system, EC 3.6.3.41
   ATP [cytosol] + H2O [cytosol] + Protoheme [extracellular space] → ADP [cytosol] + H+ [cytosol] + Protoheme [cytosol] + phosphate [cytosol]

100. Mercury (Hg+2) ABC transporter
   ATP [cytosol] + H2O [cytosol] + Hg2+ [cytosol] → ADP [cytosol] + H+ [cytosol] + Hg2+ [extracellular space] + phosphate [cytosol]
   Genes: KOY_RS03730 or KOY_RS04450 or KOY_RS10035

101. L-histidine reversible transport via proton symport
   H+ [extracellular space] + L-histidine [extracellular space] ⇌ H+ [cytosol] + L-histidine [cytosol]

102. Hypoxanthine transport irreversible
   Hypoxanthine [extracellular space] → Hypoxanthine [cytosol]
   Genes: KOY_RS05095 or KOY_RS04795

103. L-isoleucine transport via ABC system
   ATP [cytosol] + H2O [cytosol] + L-isoleucine [extracellular space] → ADP [cytosol] + H+ [cytosol] + L-isoleucine [cytosol] + phosphate [cytosol]
   Genes: 1085386.3.2272_22.peg or 1085386.3.2273_25.peg or 1085386.3.2274_24.peg or 1085386.3.2275_23.peg or 1085386.3.2276_26.peg

104. L-isoleucine reversible transport via proton symport
   H+ [extracellular space] + L-isoleucine [extracellular space] ⇌ H+ [cytosol] + L-isoleucine [cytosol]
   Genes: KOY_RS23775 or KOY_RS04770 or KOY_RS09855 or KOY_RS07435 or KOY_RS10565 or KOY_RS18550

105. Transport of L-Isoleucine  via Sodium Symport
   L-isoleucine [extracellular space] + Sodium [extracellular space] → L-isoleucine [cytosol] + Sodium [cytosol]
   Genes: 1085386.3.1223_27.peg or 1085386.3.1762_27.peg or 1085386.3.2255_27.peg or 1085386.3.2398_27.peg or 1085386.3.4039_27.peg or 1085386.3.5135_27.peg

106. Inosine Transport in via Proton Symport, Reversible
   H+ [extracellular space] + Inosine [extracellular space] ⇌ H+ [cytosol] + Inosine [cytosol]
   Genes: KOY_RS00215 or KOY_RS00740 or KOY_RS04480

107. Isoniazid permease
   Isoniazid [extracellular space] ⇌ Isoniazid [cytosol]

108. Lactulose transport via proton symport
   H+ [extracellular space] + Lactulose [extracellular space] ⇌ H+ [cytosol] + Lactulose [cytosol]

109. L-leucine transport via ABC system
   ATP [cytosol] + H2O [cytosol] + L-leucine [extracellular space] → ADP [cytosol] + H+ [cytosol] + L-leucine [cytosol] + phosphate [cytosol]
   Genes: 1085386.3.2272_22.peg or 1085386.3.2273_25.peg or 1085386.3.2274_24.peg or 1085386.3.2275_23.peg or 1085386.3.2276_26.peg

110. L-leucine reversible transport via proton symport
   H+ [extracellular space] + L-leucine [extracellular space] ⇌ H+ [cytosol] + L-leucine [cytosol]
   Genes: KOY_RS07435 or KOY_RS04770 or KOY_RS23775 or KOY_RS09855 or KOY_RS18550 or KOY_RS10565

111. Transport of L-Leucine via Sodium Symport
   L-leucine [extracellular space] + Sodium [extracellular space] → L-leucine [cytosol] + Sodium [cytosol]
   Genes: 1085386.3.1223_27.peg or 1085386.3.1762_27.peg or 1085386.3.2255_27.peg or 1085386.3.2398_27.peg or 1085386.3.4039_27.peg or 1085386.3.5135_27.peg

112. L-lysine transport out via proton antiport (cytoplasm to extracellular)
   H+ [extracellular space] + L-lysine [cytosol] → H+ [cytosol] + L-lysine [extracellular space]
   Genes: KOY_RS25755 or KOY_RS09065 or KOY_RS10190 or KOY_RS08305 or KOY_RS26385

113. L-Lactate Reversible Transport via Proton Symport
   H+ [extracellular space] + L-lactate [extracellular space] ⇌ H+ [cytosol] + L-lactate [cytosol]
   Genes: KOY_RS01400 or KOY_RS04495 or KOY_RS06410

114. maltohexaose transport via ABC system
   ATP [cytosol] + H2O [cytosol] + Maltohexaose [extracellular space] → ADP [cytosol] + H+ [cytosol] + Maltohexaose [cytosol] + phosphate [cytosol]
   Genes: KOY_RS21265 or KOY_RS21260 or (KOY_RS21285 or KOY_RS25790) or KOY_RS21270

115. Maltotriose transport via ABC system, EC 3.6.3
   ATP [cytosol] + H2O [cytosol] + maltotriose [extracellular space] → ADP [cytosol] + H+ [cytosol] + maltotriose [cytosol] + phosphate [cytosol]
   Genes: KOY_RS21265 and KOY_RS21260 and (KOY_RS25790 or KOY_RS21285) and KOY_RS21270

116. maltose transport via ABC system, EC 3.6.3.19
   ATP [cytosol] + H2O [cytosol] + Maltose [extracellular space] → ADP [cytosol] + H+ [cytosol] + Maltose [cytosol] + phosphate [cytosol]
   Genes: (KOY_RS21285 or KOY_RS25790) or KOY_RS11360 or (KOY_RS21260 and KOY_RS21265 and KOY_RS21270)

117. maltose transport via PEP:Pyr PTS
   Maltose [extracellular space] + Phosphoenolpyruvate [cytosol] → Maltose 6-phosphate [cytosol] + Pyruvate [cytosol]
   Genes: unknown gene and KOY_RS03525 and KOY_RS03525 and KOY_RS21440

118. Malate transport via proton symport (2 H)
   2 H+ [extracellular space] + L-malate [extracellular space] → 2 H+ [cytosol] + L-malate [cytosol]
   Genes: KOY_RS02675

119. D-mannose transport via PEP:Pyr PTS
   D-Mannose [extracellular space] + Phosphoenolpyruvate [cytosol] → D-Mannose 6-phosphate [cytosol] + Pyruvate [cytosol]
   Genes: unknown gene and KOY_RS21440 and unknown genes

120. Methanol Diffusion
   methanol [extracellular space] ⇌ methanol [cytosol]

121. L-methionyl-L-alanine transport via ABC system
   ATP [cytosol] + H2O [cytosol] + L-methionyl-L-alanine [extracellular space] → ADP [cytosol] + H+ [cytosol] + L-methionyl-L-alanine [cytosol] + phosphate [cytosol]
   Genes: (KOY_RS06085 or KOY_RS26765) or (KOY_RS06075 or KOY_RS12040 or KOY_RS18555) or (KOY_RS26760 or KOY_RS06080) or (KOY_RS05250 or KOY_RS18925 or KOY_RS26745 or KOY_RS18915 or KOY_RS14055 or KOY_RS18920 or KOY_RS13870 or KOY_RS26505 or KOY_RS18370 or KOY_RS12320 or KOY_RS06095 or KOY_RS06065 or KOY_RS09585 or KOY_RS10450)

122. D-methionine transport via ABC system
   ATP [cytosol] + H2O [cytosol] + D-Methionine [extracellular space] → ADP [cytosol] + H+ [cytosol] + D-Methionine [cytosol] + phosphate [cytosol]
   Genes: unknown gene and (KOY_RS03610 or KOY_RS16280 or KOY_RS00455) and (KOY_RS00445 or KOY_RS03600 or KOY_RS00450 or WP_016112399.1)

123. L-methionine S-oxide transport via ABC system
   ATP [cytosol] + H2O [cytosol] + L-Methionine Sulfoxide [extracellular space] → ADP [cytosol] + H+ [cytosol] + L-Methionine Sulfoxide [cytosol] + phosphate [cytosol]
   Genes: unknown gene and (WP_016112399.1 or KOY_RS00445 or KOY_RS00450 or KOY_RS03600) and (KOY_RS00455 or KOY_RS16280 or KOY_RS03610)

124. L-methionine R-oxide transport via ABC system
   ATP [cytosol] + H2O [cytosol] + L-methionine-R-sulfoxide [extracellular space] → ADP [cytosol] + H+ [cytosol] + L-methionine-R-sulfoxide [cytosol] + phosphate [cytosol]
   Genes: unknown gene and (KOY_RS00445 or KOY_RS03600 or KOY_RS00450 or WP_016112399.1) and (KOY_RS03610 or KOY_RS16280 or KOY_RS00455)

125. L-methionine transport via ABC system
   ATP [cytosol] + H2O [cytosol] + L-methionine [extracellular space] → ADP [cytosol] + H+ [cytosol] + L-methionine [cytosol] + phosphate [cytosol]
   Genes: 1085386.3.100_23.peg or 1085386.3.2915_28.peg or 1085386.3.2916_27.peg or 1085386.3.2917_26.peg or 1085386.3.3053_23.peg or 1085386.3.3542_24.peg or 1085386.3.3543_23.peg or 1085386.3.3545_25.peg or 1085386.3.5462_25.peg or 1085386.3.5463_24.peg or 1085386.3.96_25.peg or 1085386.3.98_25.peg or 1085386.3.984_25.peg or 1085386.3.985_23.peg or 1085386.3.986_24.peg or 1085386.3.99_24.peg

126. L-methionine reversible transport via proton symport
   H+ [extracellular space] + L-methionine [extracellular space] ⇌ H+ [cytosol] + L-methionine [cytosol]
   Genes: 1085386.3.1755.peg

127. Menaquinone Secretion/ Uptake (Menaquinone 8)
   Menaquinone 8 [cytosol] ⇌ Menaquinone 8 [extracellular space]

128. mannitol transport via PEP:Pyr PTS
   D-Mannitol [extracellular space] + Phosphoenolpyruvate [cytosol] → D-Mannitol 1-phosphate [cytosol] + Pyruvate [cytosol]
   Genes: unknown genes and KOY_RS21440 and unknown genes

129. manganese transport in via proton symport
   H+ [extracellular space] + Mn2+ [extracellular space] → H+ [cytosol] + Mn2+ [cytosol]
   Genes: KOY_RS09615

130. molybdate transport via ABC system, EC 3.6.3.29
   ATP [cytosol] + H2O [cytosol] + Molybdate [extracellular space] → ADP [cytosol] + H+ [cytosol] + Molybdate [cytosol] + phosphate [cytosol]
   Genes: KOY_RS26635

131. Menaquinone 7 secretion
   Menaquinone 7 [cytosol] → Menaquinone 7 [extracellular space]

132. Uptake of Nicotinic Acid
   Nicotinate [extracellular space] → Nicotinate [cytosol]
   Genes: 1085386.3.534.peg

133. Sodium Proton Antiporter (H:Na Is 1:1)
   H+ [extracellular space] + Sodium [cytosol] ⇌ H+ [cytosol] + Sodium [extracellular space]
   Genes: KOY_RS18480 or (KOY_RS04835 or WP_016116189.1) or ((WP_016116189.1 or KOY_RS04835) and (WP_016114300.1 or WP_016116209.1))

134. Transport of Ammonium ion, EC 3.2.1.18
   Ammonium [extracellular space] ⇌ Ammonium [cytosol]

135. nitrate transport in via proton symport
   H+ [extracellular space] + Nitrate [extracellular space] → H+ [cytosol] + Nitrate [cytosol]
   Genes: KOY_RS24720

136. nitrate transport in via nitrite antiport
   Nitrite [cytosol] + Nitrate [extracellular space] → Nitrite [extracellular space] + Nitrate [cytosol]
   Genes: 1085386.3.5341_9.peg

137. O2 transport in via diffusion
   O2 [extracellular space] → O2 [cytosol]

138. Orotate Transporter
   H+ [extracellular space] + Orotate [extracellular space] → H+ [cytosol] + Orotate [cytosol]

139. Oxalate secretion by diffusion
   oxalate(2-) [cytosol] → oxalate(2-) [extracellular space]

140. Lead (Pb+2) ABC transporter
   ATP [cytosol] + H2O [cytosol] + Lead [cytosol] → ADP [cytosol] + H+ [cytosol] + Lead [extracellular space] + phosphate [cytosol]
   Genes: KOY_RS04450 or KOY_RS10035 or KOY_RS03730

141. pimelate transport via diffusion, reversible
   Pimelate [extracellular space] ⇌ Pimelate [cytosol]

142. phosphate transport via ABC system, EC 3.6.3.27
   ATP [cytosol] + H2O [cytosol] + phosphate [extracellular space] → ADP [cytosol] + H+ [cytosol] + 2 phosphate [cytosol]
   Genes: KOY_RS22530 and (KOY_RS22545 or KOY_RS04905) and (KOY_RS22535 or KOY_RS04915) and (KOY_RS04910 or KOY_RS22540)

143. PIt6b irreversible
   H+ [extracellular space] + phosphate [extracellular space] → H+ [cytosol] + phosphate [cytosol]
   Genes: KOY_RS07485

144. PIt7ir
   3 Sodium [extracellular space] + phosphate [extracellular space] → 3 Sodium [cytosol] + phosphate [cytosol]
   Genes: WP_016131198.1 or KOY_RS05215

145. Pantothenate sodium symporter
   Sodium [extracellular space] + (R)-Pantothenate [extracellular space] → Sodium [cytosol] + (R)-Pantothenate [cytosol]
   Genes: 1085386.3.1545_1.peg or 1085386.3.4098_1.peg

146. Diphosphate export via proton symport
   H+ [cytosol] + Diphosphate [cytosol] → H+ [extracellular space] + Diphosphate [extracellular space]
   Genes: KOY_RS07485

147. Transport of Proline via Pat4
   L-proline [extracellular space] ⇌ L-proline [cytosol]
   Genes: KOY_RS14630 or KOY_RS18135

148. L proline transport in via proton symport
   H+ [extracellular space] + L-proline [extracellular space] → H+ [cytosol] + L-proline [cytosol]
   Genes: KOY_RS14630 or KOY_RS18135

149. Na+/Proline-L Symporter
   Sodium [extracellular space] + L-proline [extracellular space] → Sodium [cytosol] + L-proline [cytosol]
   Genes: KOY_RS06355

150. Putrescine-ABC transport, EC 3.6.3.31
   ATP [cytosol] + H2O [cytosol] + Putrescine [extracellular space] → ADP [cytosol] + H+ [cytosol] + phosphate [cytosol] + Putrescine [cytosol]
   Genes: KOY_RS06690 and unknown gene and KOY_RS06695 and KOY_RS06685 and unknown gene and KOY_RS06680 and unknown gene

151. riboflavin transport in via proton symport reversible
   H+ [extracellular space] + Riboflavin [extracellular space] ⇌ H+ [cytosol] + Riboflavin [cytosol]
   Genes: KOY_RS07625

152. Riboflavin Transport (ATP Dependent)
   ATP [cytosol] + H2O [cytosol] + Riboflavin [extracellular space] → ADP [cytosol] + H+ [cytosol] + phosphate [cytosol] + Riboflavin [cytosol]
   Genes: 1085386.3.1803.peg

153. salicin transport via PEP:Pyr PTS
   Phosphoenolpyruvate [cytosol] + Salicin [extracellular space] → Pyruvate [cytosol] + Salicin 6-phosphate [cytosol]
   Genes: KOY_RS21440 and unknown genes

154. D sorbitol transport via PEPPyr PTS
   Phosphoenolpyruvate [cytosol] + D-glucitol [extracellular space] → Pyruvate [cytosol] + D-Sorbitol 6-phosphate [cytosol]
   Genes: unknown gene and KOY_RS21440 and unknown genes

155. sulfate transport in via proton symport
   H+ [extracellular space] + sulfate [extracellular space] ⇌ H+ [cytosol] + sulfate [cytosol]
   Genes: KOY_RS09840 or KOY_RS04640 or KOY_RS18230

156. spermidine transport via ABC system, EC 3.6.3.31
   ATP [cytosol] + H2O [cytosol] + Spermidine [extracellular space] → ADP [cytosol] + H+ [cytosol] + phosphate [cytosol] + Spermidine [cytosol]
   Genes: KOY_RS06695 and unknown gene and KOY_RS06690 and unknown gene and KOY_RS06680 and unknown gene and KOY_RS06685

157. sucrose transport via PEP:Pyr PTS, EC 2.7.1.69
   Phosphoenolpyruvate [cytosol] + Sucrose [extracellular space] → Pyruvate [cytosol] + Sucrose 6-phosphate [cytosol]
   Genes: unknown genes and KOY_RS21440

158. Thymidine Transport in via Proton Symport Reversible
   H+ [extracellular space] + Thymidine [extracellular space] ⇌ H+ [cytosol] + Thymidine [cytosol]
   Genes: KOY_RS00740 or KOY_RS00215 or KOY_RS04480

159. thiamine transport via ABC system
   ATP [cytosol] + H2O [cytosol] + Thiamin [extracellular space] → ADP [cytosol] + H+ [cytosol] + phosphate [cytosol] + Thiamin [cytosol]
   Genes: 1085386.3.1261_25.peg or 1085386.3.1262_24.peg or 1085386.3.1263_23.peg or 1085386.3.5413_25.peg or 1085386.3.5414_24.peg or 1085386.3.979_24.peg or 1085386.3.980_23.peg or 1085386.3.981_25.peg

160. L-threonine reversible transport via proton symport
   H+ [extracellular space] + L-threonine [extracellular space] ⇌ H+ [cytosol] + L-threonine [cytosol]

161. trehalose transport via PEP:Pyr PTS, EC 2.7.1.69
   Phosphoenolpyruvate [cytosol] + Trehalose [extracellular space] → Pyruvate [cytosol] + alpha,alpha-Trehalose 6-phosphate [cytosol]
   Genes: KOY_RS04585 and KOY_RS21440 and KOY_RS04585 and unknown gene

162. uracil transport in via proton symport
   H+ [extracellular space] + uracil [extracellular space] → H+ [cytosol] + uracil [cytosol]
   Genes: KOY_RS20640

163. Uridine Transport in via Proton Symport Reversible
   H+ [extracellular space] + Uridine [extracellular space] ⇌ H+ [cytosol] + Uridine [cytosol]
   Genes: KOY_RS04480 or KOY_RS00740 or KOY_RS00215

164. L-valine transport via ABC system
   ATP [cytosol] + H2O [cytosol] + L-valine [extracellular space] → ADP [cytosol] + H+ [cytosol] + phosphate [cytosol] + L-valine [cytosol]
   Genes: 1085386.3.2272_22.peg or 1085386.3.2273_25.peg or 1085386.3.2274_24.peg or 1085386.3.2275_23.peg or 1085386.3.2276_26.peg

165. L-valine reversible transport via proton symport
   H+ [extracellular space] + L-valine [extracellular space] ⇌ H+ [cytosol] + L-valine [cytosol]
   Genes: KOY_RS07435 or KOY_RS23775 or KOY_RS04770 or KOY_RS09855 or KOY_RS10565 or KOY_RS18550

166. L-Valine Transport in via Sodium Symport
   Sodium [extracellular space] + L-valine [extracellular space] → Sodium [cytosol] + L-valine [cytosol]
   Genes: 1085386.3.1223_27.peg or 1085386.3.1762_27.peg or 1085386.3.2255_27.peg or 1085386.3.2398_27.peg or 1085386.3.4039_27.peg or 1085386.3.5135_27.peg

167. xanthine transport in via proton symport
   H+ [extracellular space] + Xanthine [extracellular space] → H+ [cytosol] + Xanthine [cytosol]
   Genes: 1085386.3.1904.peg or 1085386.3.511.peg

168. zinc transport via ABC system, EC 3.6.3.5
   ATP [cytosol] + H2O [cytosol] + Zinc [extracellular space] → ADP [cytosol] + H+ [cytosol] + phosphate [cytosol] + Zinc [cytosol]
   Genes: KOY_RS10425 and KOY_RS22595 and KOY_RS22590

169. Major Facilitator (Mfs) Tcdb:2.A.18.6.3
   L-glutamate [extracellular space] + Sodium [extracellular space] → L-glutamate [cytosol] + Sodium [cytosol]
   Genes: KOY_RS01360

170. Major Facilitator(MFS) TCDB:2.A.1.14.6
   Chloride [extracellular space] ⇌ Chloride [cytosol]
   Genes: KOY_RS02470 or WP_016132476.1

171. Major Facilitator (Mfs) Tcdb:2.A.18.8.1
   H+ [extracellular space] + L-serine [extracellular space] → H+ [cytosol] + L-serine [cytosol]
   Genes: KOY_RS04790 or (WP_016113590.1 or KOY_RS15060)

172. Major Facilitator (Mfs) Tcdb:2.A.1.44.1
   L-serine [extracellular space] ⇌ L-serine [cytosol]
   Genes: 1085386.3.3292_12.peg

173. 7-Aminoclonazepam transport, reversible, hypothetical reaction
   7-Aminoclonazepam [extracellular space] ⇌ 7-Aminoclonazepam [cytosol]

174. 7-Amino Nitrozepam transport, reversible, hypothetical reaction
   7-Amino Nitrozepam [extracellular space] ⇌ 7-Amino Nitrozepam [cytosol]

175. Chloramphenicol transport, reversible, hypothetical reaction
   Chloramphenicol [extracellular space] ⇌ Chloramphenicol [cytosol]

176. Clonazepam transport, reversible, hypothetical reaction
   Clonazepam [extracellular space] ⇌ Clonazepam [cytosol]

177. Nitrosochloramphenicol transport, reversible, hypothetical reaction
   Nitrosochloramphenicol [extracellular space] ⇌ Nitrosochloramphenicol [cytosol]

178. Nitrazepam transport, reversible, hypothetical reaction
   Nitrazepam, Benzalin, Neozepam [extracellular space] ⇌ Nitrazepam, Benzalin, Neozepam [cytosol]

179. Copper transport via ABC system, EC 3.6.3.4
   ATP [cytosol] + Cu2+ [extracellular space] + H2O [cytosol] → ADP [cytosol] + Cu2+ [cytosol] + H+ [cytosol] + phosphate [cytosol]
   Genes: KOY_RS04450 or KOY_RS10035 or KOY_RS03730

180. Copper export via ATPase, EC 3.6.3, 3.6.3.4
   ATP [cytosol] + Cu2+ [cytosol] + H2O [cytosol] → ADP [cytosol] + Cu2+ [extracellular space] + H+ [cytosol] + phosphate [cytosol]
   Genes: KOY_RS04450 or KOY_RS10035 or KOY_RS03730

181. Fumarate transport via diffusion
   Fumarate [cytosol] ⇌ Fumarate [extracellular space]
   Genes: KOY_RS02690

182. Fumarate transport via proton symport (2 H)
   Fumarate [extracellular space] + 2 H+ [extracellular space] → Fumarate [cytosol] + 2 H+ [cytosol]
   Genes: KOY_RS02675

183. H+/K+ Gastric/Non-Gastric P-ATPase And ABC ATPase, EC 3.6.3.10, 3.6.3.12
   ATP [cytosol] + H2O [cytosol] + potassium [extracellular space] → ADP [cytosol] + H+ [extracellular space] + potassium [cytosol] + phosphate [cytosol]
   Genes: KOY_RS05060 or (KOY_RS05055 or KOY_RS08945) or KOY_RS05065

184. potassium transport via uniport reversible (facilitated diffusion)
   potassium [extracellular space] ⇌ potassium [cytosol]

185. potassium proton antiporter irreversible
   H+ [extracellular space] + potassium [cytosol] → H+ [cytosol] + potassium [extracellular space]
   Genes: KOY_RS06845 or KOY_RS06800 or (KOY_RS21090 or WP_016113150.1)

186. magnesium transport via ABC system, EC 3.6.3.2
   ATP [cytosol] + H2O [cytosol] + magnesium [extracellular space] → ADP [cytosol] + H+ [cytosol] + magnesium [cytosol] + phosphate [cytosol]

187. magnesium transport in/out via permease (no H+)
   magnesium [cytosol] ⇌ magnesium [extracellular space]
   Genes: KOY_RS10500 or KOY_RS21625 or WP_016116172.1

188. D-ribose transport out via ABC system
   ATP [cytosol] + H2O [cytosol] + D-ribose [cytosol] → ADP [cytosol] + H+ [cytosol] + phosphate [cytosol] + D-ribose [extracellular space]
   Genes: KOY_RS04680 and KOY_RS04670 and KOY_RS04685 and KOY_RS04675

189. D-ribose transport via ABC system, EC 3.6.3.17
   ATP [cytosol] + H2O [cytosol] + D-ribose [extracellular space] → ADP [cytosol] + H+ [cytosol] + phosphate [cytosol] + D-ribose [cytosol]
   Genes: KOY_RS04675 and KOY_RS04685 and KOY_RS04670 and KOY_RS04680

190. Succinate transport via diffusion
   Succinate [cytosol] ⇌ Succinate [extracellular space]

191. succinate transport via proton symport (2 H)
   2 H+ [extracellular space] + Succinate [extracellular space] → 2 H+ [cytosol] + Succinate [cytosol]
   Genes: KOY_RS02675

Subsystem: Transport, extracellular